Pathway: Teichoic acid biosynthesis - Salmonella enterica subsp. enterica serovar Enteritidis EC20090332
KEGG pathway senv00552
Organism: Salmonella enterica subsp. enterica serovar Enteritidis EC20090332 (Prokaryotes > Bacteria > Enterobacteria > Salmonella)
The steps and any description are KEGG's general ones. This genome's genes are matched to them by orthology.
Class: Metabolism > Glycan biosynthesis and metabolism

[Reactions]
* di-trans,poly-cis-Undecaprenyl diphosphate => di-trans,poly-cis-Undecaprenyl phosphate. di-trans,poly-cis-Undecaprenyl diphosphate + H2O <=> di-trans,poly-cis-Undecaprenyl phosphate + Orthophosphate (R05627, EC 3.6.1.27). Catalysed by undecaprenyl-diphosphatase: AU39_15510; undecaprenyl-diphosphatase: AU39_04205.
* UDP-N-acetyl-D-glucosamine + di-trans,poly-cis-Undecaprenyl phosphate => N-Acetyl-alpha-D-glucosaminyl-diphospho-ditrans,octacis-undecaprenol. UDP-N-acetyl-D-glucosamine + di-trans,poly-cis-Undecaprenyl phosphate <=> N-Acetyl-alpha-D-glucosaminyl-diphospho-ditrans,octacis-undecaprenol + UMP (R12859, EC 2.7.8.33). Catalysed by UDP-GlcNAc:undecaprenyl-phosphate/decaprenyl-phosphate GlcNAc-1-phosphate transferase: AU39_19230.
